NAD salvage pathway II (PNC IV cycle) in an organism or community that the file does not name
Subsystem of 374_genome (pavan-kumar-s/community_modelling), a genome-scale metabolic model of an organism or community that the file does not name. It holds 4 reactions and 2 genes.

1. ATP:nicotinamide-nucleotide adenylyltransferase (rxn00105_c0), EC 2.7.7.18
   ATP + Nicotinamide ribonucleotide <-> NAD + PPi  (cytosol)
   Genes: NODE_1_757074_757670
   KEGG R00137; MetaNetX MNXR95841

2. ATP:nicotinamide-nucleotide adenylyltransferase (rxn02155_c0), EC 2.7.7.18
   ATP + Nicotinate ribonucleotide <-> PPi + Deamido-NAD  (cytosol)
   Genes: NODE_1_757074_757670
   KEGG R03005; MetaNetX MNXR101978

3. deamido-NAD+:ammonia ligase (AMP-forming) (rxn00138_c0), EC 6.3.5.1
   ATP + NH3 + Deamido-NAD -> 2 H+ + NAD + AMP + PPi  (cytosol)
   Genes: NODE_2_319419_317533
   KEGG R00189; MetaNetX MNXR101897

4. Deamido-NAD+:L-glutamine amido-ligase (AMP-forming) (rxn00190_c0), EC 6.3.5.1
   H2O + ATP + L-Glutamine + Deamido-NAD -> 2 H+ + NAD + L-Glutamate + AMP + PPi  (cytosol)
   Genes: NODE_2_319419_317533
   KEGG R00257; MetaNetX MNXR97678